# Biosynthesis of cofactors - Treponema sp. OMZ 838
KEGG pathway trm01240
Organism: Treponema sp. OMZ 838 (Prokaryotes > Bacteria > Spirochaetota > Treponema)
Genes are placed on KEGG's reference pathway by orthology. The organism may not use every step.
Class: Pathway map

[Pyrimidine ribonucleotide biosynthesis, UMP => UDP/UTP,CDP/CTP (module M00052, complete in this genome)]
(1) UMP <=> UDP. ATP + UMP <=> ADP + UDP (R00158, EC 2.7.4.22). Catalysed by uridylate kinase: JO41_10165.
(2) UDP <=> UTP. ATP + UDP <=> ADP + UTP (R00156, EC 2.7.4.6). Catalysed by nucleoside-diphosphate kinase: JO41_03400.
(3) UTP => CTP. ATP + UTP + Ammonia <=> ADP + Orthophosphate + CTP (R00571, EC 6.3.4.2). Catalysed by CTP synthase: JO41_11005. Alternatively: ATP + UTP + L-Glutamine + H2O <=> ADP + Orthophosphate + CTP + L-Glutamate (R00573, EC 6.3.4.2). Catalysed by CTP synthase: JO41_11005.
(4) CTP <=> CDP. ATP + CDP <=> ADP + CTP (R00570, EC 2.7.4.6). Catalysed by nucleoside-diphosphate kinase: JO41_03400.

[Pimeloyl-ACP biosynthesis, BioC-BioH pathway, malonyl-ACP => pimeloyl-ACP (module M00572, partly present)]
(1) Malonyl-[acyl-carrier protein] => Malonyl-[acp] methyl ester. Reaction R09543. No gene is listed for this step.
(2) Malonyl-[acp] methyl ester => 3-Ketoglutaryl-[acp] methyl ester. Malonyl-[acp] methyl ester + Malonyl-[acyl-carrier protein] <=> 3-Ketoglutaryl-[acp] methyl ester + CO2 + Acyl-carrier protein (R10115, EC 2.3.1.179). Catalysed by 3-oxoacyl-[acyl-carrier-protein] synthase II: JO41_03835.
(3) 3-Ketoglutaryl-[acp] methyl ester => 3-Hydroxyglutaryl-[acp] methyl ester. 3-Ketoglutaryl-[acp] methyl ester + NADPH + H+ <=> 3-Hydroxyglutaryl-[acp] methyl ester + NADP+ (R10116, EC 1.1.1.100). Catalysed by 3-oxoacyl-[acyl-carrier protein] reductase: JO41_03840.
(4) 3-Hydroxyglutaryl-[acp] methyl ester => Enoylglutaryl-[acp] methyl ester. 3-Hydroxyglutaryl-[acp] methyl ester <=> Enoylglutaryl-[acp] methyl ester + H2O (R10117, EC 4.2.1.59). Catalysed by 3-hydroxyacyl-[acyl-carrier-protein] dehydratase: JO41_03830, JO41_12005.
(5) Enoylglutaryl-[acp] methyl ester => Glutaryl-[acp] methyl ester. Reaction R10118. No gene is listed for this step.
(6) Glutaryl-[acp] methyl ester => 3-Ketopimeloyl-[acp] methyl ester. Glutaryl-[acp] methyl ester + Malonyl-[acyl-carrier protein] <=> 3-Ketopimeloyl-[acp] methyl ester + CO2 + Acyl-carrier protein (R10119, EC 2.3.1.179). Catalysed by 3-oxoacyl-[acyl-carrier-protein] synthase II: JO41_03835.
(7) 3-Ketopimeloyl-[acp] methyl ester => 3-Hydroxypimeloyl-[acp] methyl ester. 3-Ketopimeloyl-[acp] methyl ester + NADPH + H+ <=> 3-Hydroxypimeloyl-[acp] methyl ester + NADP+ (R10120, EC 1.1.1.100). Catalysed by 3-oxoacyl-[acyl-carrier protein] reductase: JO41_03840.
(8) 3-Hydroxypimeloyl-[acp] methyl ester => Enoylpimeloyl-[acp] methyl ester. 3-Hydroxypimeloyl-[acp] methyl ester <=> Enoylpimeloyl-[acp] methyl ester + H2O (R10121, EC 4.2.1.59). Catalysed by 3-hydroxyacyl-[acyl-carrier-protein] dehydratase: JO41_03830, JO41_12005.
(9) Enoylpimeloyl-[acp] methyl ester => Pimeloyl-[acyl-carrier protein] methyl ester. Reaction R10122. No gene is listed for this step.
(10) Pimeloyl-[acyl-carrier protein] methyl ester => Pimeloyl-[acyl-carrier protein]. Reaction R09725. No gene is listed for this step.

[C1-unit interconversion, prokaryotes (module M00140, partly present)]
(1) Tetrahydrofolate => 5,10-Methylenetetrahydrofolate. Reaction R00945. No gene is listed for this step.
(2) 5,10-Methylenetetrahydrofolate <=> 5,10-Methenyltetrahydrofolate. 5,10-Methylenetetrahydrofolate + NADP+ <=> 5,10-Methenyltetrahydrofolate + NADPH (R01220, EC 1.5.1.5). Catalysed by methylenetetrahydrofolate dehydrogenase (NADP+) / methenyltetrahydrofolate cyclohydrolase: JO41_11740.
(3) 5,10-Methenyltetrahydrofolate <=> 10-Formyltetrahydrofolate. 5,10-Methenyltetrahydrofolate + H2O <=> 10-Formyltetrahydrofolate + H+ (R01655, EC 3.5.4.9). Catalysed by methylenetetrahydrofolate dehydrogenase (NADP+) / methenyltetrahydrofolate cyclohydrolase: JO41_11740.
(4) 10-Formyltetrahydrofolate => Tetrahydrofolate. Tetrahydrofolate + Formate + ATP <=> ADP + Orthophosphate + 10-Formyltetrahydrofolate (R00943, EC 6.3.4.3). Catalysed by formate--tetrahydrofolate ligase: JO41_05820.

[Adenine ribonucleotide biosynthesis, IMP => ADP,ATP (module M00049, partly present)]
(1) IMP => N6-(1,2-Dicarboxyethyl)-AMP. Reaction R01135. No gene is listed for this step.
(2) N6-(1,2-Dicarboxyethyl)-AMP => AMP. Reaction R01083. No gene is listed for this step.
(3) AMP => ADP. ATP + AMP <=> 2 ADP (R00127, EC 2.7.4.3). Catalysed by adenylate kinase: JO41_10730.
(4) ADP => ATP. ATP + NDP <=> ADP + Nucleoside triphosphate (R00331, EC 2.7.4.6). Catalysed by nucleoside-diphosphate kinase: JO41_03400.

[Further reactions]
  L-Glutamate => L-Glutamyl-tRNA(Glu). tRNA(Glu) + L-Glutamate + ATP <=> L-Glutamyl-tRNA(Glu) + Diphosphate + AMP (R05578, EC 6.1.1.17). Catalysed by glutamyl-tRNA synthetase: JO41_05060.
  Riboflavin => FMN. ATP + Riboflavin <=> ADP + FMN (R00549, EC 2.7.1.26). Catalysed by riboflavin kinase / FMN adenylyltransferase: JO41_09055.
  FMN => FAD. ATP + FMN <=> Diphosphate + FAD (R00161, EC 2.7.7.2). Catalysed by riboflavin kinase / FMN adenylyltransferase: JO41_09055.
  Adenylyl-[sulfur-carrier protein] => Thiocarboxy-[sulfur-carrier protein]. [Enzyme]-S-sulfanylcysteine + Adenylyl-[sulfur-carrier protein] + Reduced acceptor <=> AMP + Thiocarboxy-[sulfur-carrier protein] + [Enzyme]-cysteine + Acceptor (R07461, EC 2.8.1.4). Catalysed by tRNA uracil 4-sulfurtransferase: JO41_01700.
  Nicotinate D-ribonucleotide => Deamino-NAD+. ATP + Nicotinate D-ribonucleotide <=> Diphosphate + Deamino-NAD+ (R03005, EC 2.7.7.18). Catalysed by nicotinate-nucleotide adenylyltransferase: JO41_09005.
  Deamino-NAD+ => NAD+. ATP + Deamino-NAD+ + L-Glutamine + H2O <=> AMP + Diphosphate + NAD+ + L-Glutamate (R00257, EC 6.3.5.1). Catalysed by NAD+ synthase (glutamine-hydrolysing): JO41_10225.
  D-Fructose 6-phosphate => D-Mannose 6-phosphate. D-Mannose 6-phosphate <=> D-Fructose 6-phosphate (R00772, EC 5.3.1.8). Catalysed by mannose-6-phosphate isomerase: JO41_00345.
  6-(Hydroxymethyl)-7,8-dihydropterin => Dihydropteroate. 6-(Hydroxymethyl)-7,8-dihydropterin + 4-Aminobenzoate <=> Dihydropteroate + H2O (R03066, EC 2.5.1.15). Catalysed by dihydropteroate synthase: JO41_12665.
  6-Hydroxymethyl-7,8-dihydropterin diphosphate => Dihydropteroate. 6-Hydroxymethyl-7,8-dihydropterin diphosphate + 4-Aminobenzoate <=> Diphosphate + Dihydropteroate (R03067, EC 2.5.1.15). Catalysed by dihydropteroate synthase: JO41_12665.
  2-Dehydropantoate => (R)-Pantoate. (R)-Pantoate + NADP+ <=> 2-Dehydropantoate + NADPH + H+ (R02472, EC 1.1.1.169). Catalysed by 2-dehydropantoate 2-reductase: JO41_03935, JO41_07865.
  Pantetheine 4'-phosphate => Dephospho-CoA. ATP + Pantetheine 4'-phosphate <=> Diphosphate + Dephospho-CoA (R03035, EC 2.7.7.3). Catalysed by pantetheine-phosphate adenylyltransferase: JO41_05810.
  Carbamoyl phosphate => N-Carbamoyl-L-aspartate. Carbamoyl phosphate + L-Aspartate <=> Orthophosphate + N-Carbamoyl-L-aspartate (R01397, EC 2.1.3.2). Catalysed by aspartate carbamoyltransferase catalytic subunit: JO41_02520; aspartate carbamoyltransferase regulatory subunit: JO41_02515.
  N-Carbamoyl-L-aspartate => (S)-Dihydroorotate. (S)-Dihydroorotate + H2O <=> N-Carbamoyl-L-aspartate (R01993, EC 3.5.2.3). Catalysed by dihydroorotase: JO41_02495.
  (S)-Dihydroorotate => Orotate. (S)-Dihydroorotate + NAD+ <=> Orotate + H+ + NADH (R01869, EC 1.3.1.14). Catalysed by dihydroorotate dehydrogenase (NAD+) catalytic subunit: JO41_02505.
  Orotate + 5-Phospho-alpha-D-ribose 1-diphosphate => Orotidine 5'-phosphate. Orotidine 5'-phosphate + Diphosphate <=> Orotate + 5-Phospho-alpha-D-ribose 1-diphosphate (R01870, EC 2.4.2.10). Catalysed by orotate phosphoribosyltransferase: JO41_02490.
  Dephospho-CoA => CoA. ATP + Dephospho-CoA <=> ADP + CoA (R00130, EC 2.7.1.24). Catalysed by dephospho-CoA kinase: JO41_05845.
  3-Aminopropanal => beta-Alanine. 3-Aminopropanal + NAD+ + H2O <=> beta-Alanine + NADH + H+ (R00904, EC 1.2.1.3). Catalysed by aldehyde dehydrogenase (NAD+): JO41_08820.
  NAD+ => NADP+. ATP + NAD+ <=> ADP + NADP+ (R00104, EC 2.7.1.23). Catalysed by NAD+ kinase: JO41_11145.
  Pyridoxal <=> Pyridoxal phosphate. ATP + Pyridoxal <=> ADP + Pyridoxal phosphate (R00174, EC 2.7.1.35). Catalysed by pyridoxine kinase: JO41_06260.
  L-Methionine => S-Adenosyl-L-methionine. Orthophosphate + Diphosphate + S-Adenosyl-L-methionine <=> ATP + L-Methionine + H2O (R00177, EC 2.5.1.6). Catalysed by S-adenosylmethionine synthetase: JO41_06490.
  Nicotinate => Nicotinate D-ribonucleotide. Nicotinate D-ribonucleotide + Diphosphate + ADP + Orthophosphate <=> Nicotinate + 5-Phospho-alpha-D-ribose 1-diphosphate + ATP + H2O + H+ (R01724, EC 6.3.4.21). Catalysed by nicotinate phosphoribosyltransferase: JO41_07150.
  Pyridoxine <=> Pyridoxine phosphate. ATP + Pyridoxine <=> ADP + Pyridoxine phosphate (R01909, EC 2.7.1.35). Catalysed by pyridoxine kinase: JO41_06260.
  L-Cysteine => [Enzyme]-S-sulfanylcysteine. [Enzyme]-cysteine + L-Cysteine <=> [Enzyme]-S-sulfanylcysteine + L-Alanine (R07460, EC 2.8.1.7). Catalysed by cysteine desulfurase: JO41_11820.

[Other genes on the map]
  JO41_01110: 2-amino-4-hydroxy-6-hydroxymethyldihydropteridine pyrophosphokinase [K00950; EC 2.7.6.3]

[Modules complete in this genome]
  Pyrimidine ribonucleotide biosynthesis, UMP => UDP/UTP,CDP/CTP (M00052)
